One subsystem of KBase model GCF_000277795.1, a genome-scale metabolic model of Mycoplasma wenyonii str. Massachusetts: 3 reactions.
The model file names no subsystems; reactions are grouped by the subsystem or pathway that their identifiers have in BiGG, VMH, KEGG or MetaCyc, so a group may be only a fragment of its pathway.

1. glutamate racemase, EC 5.1.1.3
   L-Glutamate => D-Glutamate  (cytosol)
   KEGG R00260

2. UDP-N-acetylmuramoyl-L-alanine:D-glutamate ligase(ADP-forming), EC 6.3.2.9
   ATP + D-Glutamate + UDP-N-acetylmuramoyl-L-alanine => ADP + Phosphate + H+ + UDP-N-acetylmuramoyl-L-alanyl-D-glutamate  (cytosol)
   KEGG R02783

3. UDP-N-acetylmuramate:L-alanine ligase (ADP-forming), EC 6.3.2.8
   ATP + L-Alanine + UDP-MurNAc => ADP + Phosphate + H+ + UDP-N-acetylmuramoyl-L-alanine  (cytosol)
   KEGG R03193

Subsystem: D-Glutamine and D-glutamate metabolism